EMBL GEMs Bifidobacterium thermophilum RBL67: Methionine Metabolism
Organism: Bifidobacterium thermophilum RBL67
20 reactions and 12 genes.
The model file names no subsystems; reactions are grouped by the subsystem or pathway that their identifiers have in BiGG, VMH, KEGG or MetaCyc, so a group may be only a fragment of its pathway.

1. Homoserine O trans acetylase (HSERTA), EC 2.3.1.31
   Acetyl-CoA + L-Homoserine ⇌ Coenzyme A + O Acetyl L homoserine  (cytosol)
   Genes: WP_015450313.1 or WP_015451082.1

2. O acetylhomoserine  thiol  lyase (AHSERL2), EC 2.5.1.49
   Hydrogen sulfide + O Acetyl L homoserine → Acetate + H+ + L-Homocysteine  (cytosol)
   Genes: WP_015450038.1 or WP_015450041.1 or WP_015450313.1 or WP_026650449.1

3. Cystathionine beta synthase (CYSTS), EC 4.2.1.22
   L-Homocysteine + L-Serine → L-Cystathionine + H2O  (cytosol)
   Genes: WP_015450762.1

4. Cystathionine g lyase (CYSTGL), EC 4.4.1.1
   L-Cystathionine + H2O → 2-Oxobutanoate + L-Cysteine + Ammonium  (cytosol)
   Genes: WP_015450038.1

5. Metb1 (METB1), EC 2.5.1.48
   L-Cysteine + O Acetyl L homoserine → Acetate + L-Cystathionine + H+  (cytosol)
   Genes: WP_015450038.1

6. Cystathionine b-lyase (CYSTL), EC 4.4.1.8
   L-Cystathionine + H2O → L-Homocysteine + Ammonium + Pyruvate  (cytosol)
   Genes: WP_015449561.1 or WP_015450038.1 or WP_015450041.1

7. Homocysteine S-methyltransferase (HCYSMT), EC 2.1.1.10
   S-Adenosyl-L-methionine + L-Homocysteine → S-Adenosyl-L-homocysteine + H+ + L-Methionine  (cytosol)

8. S-adenosylhomocysteine nucleosidase (AHCYSNS), EC 3.2.2.9
   S-Adenosyl-L-homocysteine + H2O → Adenine + S-Ribosyl-L-homocysteine  (cytosol)
   Genes: mtnN [WP_015451013_1] or WP_052345674.1

9. S-ribosylhomocysteine cleavage enzyme (RHCCE), EC 4.4.1.21
   S-Ribosyl-L-homocysteine → 4,5-dihydroxy-2,3-pentanedione + L-Homocysteine  (cytosol)
   Genes: CQR48_RS06130 [WP_015450757_1]

10. 4,5-dihydroxy-2,3-pentanedione cyclization (spontaneous) (DHPTDCs2)
   4,5-dihydroxy-2,3-pentanedione → (2R,4S)-2-methyl-2,4-dihydroxydihydrofuran-3-one  (cytosol)
   Genes: none (spontaneous)

11. (2R,4S)-2-methyl-2,3,3,4-tetrahydroxytetrahydrofuran synthesis (spontaneous) (MTHTHFSs)
   H2O + (2R,4S)-2-methyl-2,4-dihydroxydihydrofuran-3-one → (2R,4S)-2-methyl-2,3,3,4-tetrahydroxytetrahydrofuran  (cytosol)
   Genes: none (spontaneous)

12. Homocysteine Methyltransferase (HCYSMT2), EC 2.1.1.10
   L-Homocysteine + S-Methyl-L-methionine → H+ + 2 L-Methionine  (cytosol)

13. Methionine adenosyltransferase (METAT), EC 2.5.1.6
   ATP + H2O + L-Methionine → S-Adenosyl-L-methionine + Phosphate + Diphosphate  (cytosol)
   Genes: WP_015450686.1

14. Cytosine 5 methyltransferase (CYTOM), EC 2.1.1.37
   S-Adenosyl-L-methionine + Cytosine ⇌ S-Adenosyl-L-homocysteine + H+ + 5-Methylcytosine  (cytosol)

15. Methionine synthase (METS), EC 2.1.1.13
   5-Methyltetrahydrofolate + L-Homocysteine → H+ + L-Methionine + 5,6,7,8-Tetrahydrofolate  (cytosol)
   Genes: WP_015450622.1

16. METS (METS_1), EC 2.1.1.13
   5-Methyltetrahydrofolate + L-Homocysteine → L-Methionine + 5,6,7,8-Tetrahydrofolate  (cytosol)
   Genes: WP_015450622.1

17. O-succinylhomoserine lyase (L-cysteine) (SHSL1), EC 2.5.1.48
   L-Cysteine + O-Succinyl-L-homoserine → L-Cystathionine + H+ + Succinate  (cytosol)
   Genes: WP_015450038.1 or WP_015450313.1

18. Homoserine O-succinyltransferase (HSST), EC 2.3.1.46
   L-Homoserine + Succinyl-CoA → Coenzyme A + O-Succinyl-L-homoserine  (cytosol)
   Genes: WP_015451082.1

19. O-succinylhomoserine lyase (H2S) (SHSL2r), EC 2.5.1.48
   Hydrogen sulfide + O-Succinyl-L-homoserine → H+ + L-Homocysteine + Succinate  (cytosol)
   Genes: WP_015450038.1 or WP_015450313.1

20. O succinylhomoserine lyase  elimination   reversible (SHSL4r), EC 4.2.99.9
   H2O + O-Succinyl-L-homoserine → 2-Oxobutanoate + H+ + Ammonium + Succinate  (cytosol)
   Genes: WP_015450038.1

Genes: mtnN, WP_052345674.1, WP_015450038.1, WP_015450041.1, WP_015450313.1, WP_026650449.1, WP_015449561.1, WP_015450762.1, WP_015451082.1, WP_015450686.1, WP_015450622.1, CQR48_RS06130